Generated from BioCyc Pathway/Genome Database (bernardnguyen/RetSynth): PWY-5872, PWY-5857
Organism: an organism or community that the file does not name
5 reactions and 6 genes.

reaction | equation | compartment | EC | gene rule | PMID
RXN-9234 | 2-methoxy-6-(all-trans-decaprenyl)phenol + oxygen + NADPH + H+ => 2-methoxy-6-all trans-decaprenyl-2-methoxy-1,4-benzoquinol + H2O + NADP+ | CCO-CYTOSOL | 1.14.13.- | - | -
RXN-9235 | 2-methoxy-6-all trans-decaprenyl-2-methoxy-1,4-benzoquinol + S-adenosyl-L-methionine => H+ + 6-methoxy-3-methyl-2-all-trans-decaprenyl-1,4-benzoquinol + S-adenosyl-L-homocysteine | CCO-CYTOSOL | 2.1.1.201 | HS03347 | -
RXN-9236 | 6-methoxy-3-methyl-2-all-trans-decaprenyl-1,4-benzoquinol + oxygen + a reduced electron acceptor => 3-demethylubiquinol-10 + H2O + an oxidized electron acceptor | CCO-CYTOSOL | 1.14.99.- | HS09521 | -
RXN-9237: 3-demethylubiquinone-10 3-O-methyltransferase | 3-demethylubiquinol-10 + S-adenosyl-L-methionine => H+ + ubiquinol-10 + S-adenosyl-L-homocysteine | CCO-CYTOSOL | 2.1.1.64 | HS05632 | -
RXN-9230: 4-hydroxybenzoate decaprenyltransferase | all-trans-decaprenyl diphosphate + 4-hydroxybenzoate => 3-decaprenyl-4-hydroxybenzoate + diphosphate | CCO-CYTOSOL | 2.5.1.39 | (HS10617) or (G-14849) or (G-15037) | -

Genes: HS05632, HS10617, G-14849, G-15037, HS09521, HS03347